AGORA2 Streptococcus agalactiae GB00922: Vitamin A metabolism
Organism: Streptococcus agalactiae GB00922
4 reactions and 6 genes.

1. Retinol Dehydrogenase (All-Trans) (RDH1), EC 1.1.1.1, 1.1.1.105
   NAD+ + All-trans-Retinol ⇌ H+ + NADH + All-trans-Retinal  (cytosol)
   Genes: SAG0359_RS118710 or QOR44_RS07990 [WP_001200719.1] or SAG0359_RS118705

2. Retinol Isomerase (11-Cis) (RETI1), EC 5.2.1.7
   All-trans-Retinol ⇌ 11-cis-retinol  (cytosol)
   Genes: tpiA [WP_000087883.1]

3. Long-Chain-Alcohol O-Fatty-Acyltransferase (HMR_6671), EC 2.3.1.75, 2.3.1.76, 2.3.1.135
   Palmitoyl-CoA (n-C16:0CoA) + 11-cis-retinol ⇌ 11-Cis-Retinyl-Palmitate + CoA  (cytosol)
   Genes: SAG0359_RS115300 or WP_032455382.1

4. Acyl-CoA:retinol O-acyltransferase (RTNLAT)
   Acyl coenzyme A + All-trans-Retinol ⇌ Retinyl Ester + CoA + H+  (cytosol)
   Genes: WP_032455382.1 or SAG0359_RS115300

Genes: SAG0359_RS115300, WP_032455382.1, SAG0359_RS118710, QOR44_RS07990, SAG0359_RS118705, tpiA